AGORA 1.03 Clostridium hathewayi DSM 13479: Vitamin B6 metabolism
Organism: Clostridium hathewayi DSM 13479
8 reactions and 7 genes.

1. Erythrose 4-phosphate dehydrogenase, EC 1.2.1.72
   D-Erythrose 4-phosphate + H2O + NAD+ ⇌ 4-Phospho-D-erythronate + 2 H+ + NADH  (cytosol)
   Genes: g.26553.CDS.2697

2. O-Phospho-4-hydroxy-L-threonine:2-oxoglutarate aminotransferase, EC 2.6.1.52
   L-glutamate(1-) + 2-Oxo-3-hydroxy-4-phosphobutanoate ⇌ 2-Oxoglutarate + O-Phospho-4-hydroxy-L-threonine  (cytosol)
   Genes: g.26553.CDS.111

3. 4-Hydroxy-L-threonine synthase, EC 4.2.3, 4.2.3.1
   H2O + O-Phospho-4-hydroxy-L-threonine → 4-Hydroxy-L-threonine + phosphate  (cytosol)
   Genes: g.26553.CDS.719

4. NAD-dependent threonine 4-phosphate dehydrogenase
   NAD+ + O-Phospho-4-hydroxy-L-threonine ⇌ 2-Amino-3-oxo-4-phosphonooxybutyrate + H+ + NADH  (cytosol)
   Genes: (g.26553.CDS.2520 or g.26553.CDS.2813) or (g.26553.CDS.2520 or g.26553.CDS.2813)

5. 4-hydroxythreonine-4-phosphate dehydrogenase
   2-Amino-3-oxo-4-phosphonooxybutyrate + H+ → 3-Amino-2-oxopropyl phosphate + CO2  (cytosol)
   Genes: g.26553.CDS.2520 or g.26553.CDS.2813

6. Pyridoxamine Kinase, EC 2.7.1.35
   ATP + Pyridoxamine → ADP + H+ + Pyridoxamine 5-phosphate  (cytosol)
   Genes: g.26553.CDS.2869 or g.26553.CDS.4314

7. Pyridoxal Kinase, EC 2.7.1.35
   ATP + Pyridoxal → ADP + H+ + Pyridoxal 5-phosphate  (cytosol)
   Genes: g.26553.CDS.4314 or g.26553.CDS.2869

8. Pyridoxine Kinase, EC 2.7.1.35
   ATP + Pyridoxine → ADP + H+ + Pyridoxine 5-phosphate  (cytosol)
   Genes: g.26553.CDS.4314 or g.26553.CDS.2869

Genes: g.26553.CDS.719, g.26553.CDS.2520, g.26553.CDS.2813, g.26553.CDS.2697, g.26553.CDS.111, g.26553.CDS.2869, g.26553.CDS.4314